AGORA2 Blautia torques ERR1204037: Glyoxylate and dicarboxylate metabolism
Organism: Blautia torques ERR1204037
5 reactions and 10 genes.

reaction | equation | compartment | EC | gene rule | PMID
lacaldehyde reductase (S-propane-1,2-diol forming) | H+ + (S)-lactaldehyde + NADH <-> (S)-propane-1,2-diol + NAD+ | cytosol | 1.1.1.77 | ERR1204037.contigs.RAST.CDS.298 | -
Phosphoglycolate Phosphatase | 2-phosphonatoglycolate(3-) + H2O -> glycolate + phosphate | cytosol | 3.1.3.18 | ERR1204037.contigs.RAST.CDS.2249 or ERR1204037.contigs.RAST.CDS.2209 | -
L(+)-tartrate dehydratase | L-tartrate -> H2O + Oxaloacetate | cytosol | 4.2.1.32 | (ERR1204037.contigs.RAST.CDS.533 or ERR1204037.contigs.RAST.CDS.292) or (ERR1204037.contigs.RAST.CDS.534 or ERR1204037.contigs.RAST.CDS.291) | -
tartronate semialdehyde reductase irreversible | 2-Hydroxy-3-oxopropanoate + H+ + NADH -> D-glycerate + NAD+ | cytosol | - | ERR1204037.contigs.RAST.CDS.2089 or ERR1204037.contigs.RAST.CDS.2095 or ERR1204037.contigs.RAST.CDS.1368 | -
tartronate semialdehyde reductase, NADP | 2-Hydroxy-3-oxopropanoate + H+ + NADPH <-> D-glycerate + NADP+ | cytosol | 1.1.1.60 | ERR1204037.contigs.RAST.CDS.1368 or ERR1204037.contigs.RAST.CDS.2089 or ERR1204037.contigs.RAST.CDS.2095 | -